Taurine and hypotaurine metabolism - Mycobacterium intracellulare ATCC 13950
KEGG pathway mia00430
Organism: Mycobacterium intracellulare ATCC 13950 (Prokaryotes > Bacteria > Actinomycetota > Mycobacterium)
Derived from the reference map by orthology, which does not show that the pathway is active here.
Class: Metabolism > Metabolism of other amino acids

Phosphate acetyltransferase-acetate kinase pathway, acetyl-CoA => acetate (module M00579, complete in this genome):
1. Acetyl-CoA <=> Acetyl phosphate. Acetyl-CoA + Orthophosphate <=> CoA + Acetyl phosphate (R00230, EC 2.3.1.8). Catalysed by phosphate acetyltransferase: OCU_46420.
2. Acetyl phosphate <=> Acetate. ATP + Acetate <=> ADP + Acetyl phosphate (R00315, EC 2.7.2.1). Catalysed by acetate kinase: OCU_46410.

Further reactions:
L-Cysteate => Taurine. L-Cysteate <=> Taurine + CO2 (R01682, EC 4.1.1.15). Catalysed by glutamate decarboxylase: OCU_42380.
L-Glutamate => 2-Oxoglutarate. L-Glutamate + NAD+ + H2O <=> 2-Oxoglutarate + Ammonia + NADH + H+ (R00243, EC 1.4.1.2). Catalysed by glutamate dehydrogenase: OCU_17760.
Taurine => 5-L-Glutamyl-taurine. (5-L-Glutamyl)-peptide + Taurine <=> Peptide + 5-L-Glutamyl-taurine (R01687, EC 2.3.2.2). Catalysed by gamma-glutamyltranspeptidase / glutathione hydrolase: OCU_06160.
L-Alanine <=> Pyruvate. L-Alanine + NAD+ + H2O <=> Pyruvate + Ammonia + NADH + H+ (R00396, EC 1.4.1.1). Catalysed by alanine dehydrogenase: OCU_35040.
3-Sulfino-L-alanine => Hypotaurine. 3-Sulfino-L-alanine <=> Hypotaurine + CO2 (R02466, EC 4.1.1.15). Catalysed by glutamate decarboxylase: OCU_42380.

Modules complete in this genome:
Phosphate acetyltransferase-acetate kinase pathway, acetyl-CoA => acetate (M00579)
